Cardiolipin Biosynthesis CL(14:0/18:2(9Z,12Z)/20:5(5Z,8Z,11Z,14Z,17Z)/20:3(11Z,14Z,17Z)) (PW202928)

Organism: Homo sapiens
Category: Metabolic

Description:
Cardiolipin (CL) is an important component of the inner mitochondrial membrane where it constitutes about 20% of the total lipid composition. It is essential for the optimal function of numerous enzymes that are involved in mitochondrial energy metabolism (Wikipedia). Cardiolipin biosynthesis occurs mainly in the mitochondria, but there also exists an alternative synthesis route for CDP-diacylglycerol that takes place in the endoplasmic reticulum. This second route may supplement this pathway. All membrane-localized enzymes are coloured dark green in the image. First, dihydroxyacetone phosphate (or glycerone phosphate) from glycolysis is used by the cytosolic enzyme glycerol-3-phosphate dehydrogenase [NAD(+)] to synthesize sn-glycerol 3-phosphate. Second, the mitochondrial outer membrane enzyme glycerol-3-phosphate acyltransferase esterifies an acyl-group to the sn-1 position of sn-glycerol 3-phosphate to form 1-acyl-sn-glycerol 3-phosphate (lysophosphatidic acid or LPA). Third, the enzyme 1-acyl-sn-glycerol-3-phosphate acyltransferase converts LPA into phosphatidic acid (PA or 1,2-diacyl-sn-glycerol 3-phosphate) by esterifying an acyl-group to the sn-2 position of the glycerol backbone. PA is then transferred to the inner mitochondrial membrane to continue cardiolipin synthesis. Fourth, magnesium-dependent phosphatidate cytidylyltransferase catalyzes the conversion of PA into CDP-diacylglycerol. Fifth, CDP-diacylglycerol--glycerol-3-phosphate 3-phosphatidyltransferase synthesizes phosphatidylglycerophosphate (PGP). Sixth, phosphatidylglycerophosphatase and protein-tyrosine phosphatase dephosphorylates PGP to form phosphatidylglycerol (PG). Last, cardiolipin synthase catalyzes the synthesis of cardiolipin by transferring a phosphatidyl group from a second CDP-diacylglycerol to PG. It requires a divalent metal cation cofactor.

Reactions among these elements:
1. Dihydroxyacetone phosphate + NADH => Glycerol 3-phosphate + NAD; enzyme: Glycerol-3-phosphate dehydrogenase [NAD(+)], cytoplasmic (GPD1)
2. CDP-DG(14:0/18:2(9Z,12Z)) + Glycerol 3-phosphate => PGP(14:0/18:2(9Z,12Z)) + Cytidine monophosphate; enzyme: CDP-diacylglycerol--glycerol-3-phosphate 3-phosphatidyltransferase, mitochondrial
3. Tetradecanoyl-CoA  + Glycerol 3-phosphate => Coenzyme A + LysoPA(14:0/0:0); enzyme: Glycerol-3-phosphate acyltransferase (GPAM), glycerol-3-phosphate acyltransferase
4. LysoPA(14:0/0:0) + Linoleoyl-CoA => Coenzyme A + PA(14:0/18:2(9Z,12Z)); enzyme: 1-Acyl-sn-glycerol-3-phosphate acyltransferase epsilon

Proteins:
Glycerol-3-phosphate dehydrogenase [NAD(+)], cytoplasmic (GPD1, P21695); 1-Acyl-sn-glycerol-3-phosphate acyltransferase epsilon (AGPAT5, Q9NUQ2); Phosphatidate cytidylyltransferase 2 (CDS2, O95674); CDP-diacylglycerol--glycerol-3-phosphate 3-phosphatidyltransferase, mitochondrial (PGS1, Q32NB8); Phosphatidylglycerophosphatase and protein-tyrosine phosphatase 1 (PTPMT1, Q8WUK0); Cardiolipin synthase (CRLS1, Q9UJA2); Glycerol-3-phosphate acyltransferase

Genes in the diagram:
GPAM

Metabolites:
CDP-DG(14:0/18:2(9Z,12Z)); Coenzyme A; Cytidine monophosphate; Cytidine triphosphate; Dihydroxyacetone phosphate; Glycerol 3-phosphate; Hydrogen Ion; Linoleoyl-CoA; LysoPA(14:0/0:0); NAD; NADH; PA(14:0/18:2(9Z,12Z)); PG(16:0/16:0); PGP(14:0/18:2(9Z,12Z)); Phosphate; Pyrophosphate; Tetradecanoyl-CoA ; Water

References:
PMID 16678169, PMID 21173190, PMID 22409430, PMID 18238778, PMID 16460752